One subsystem of Path2Models BMID000000141719, a genome-scale metabolic model of Bifidobacterium longum subsp. infantis (strain 157F): 23 reactions and 24 genes.
The model assigns no subsystems; reactions are grouped by the KEGG pathway of their KEGG reaction, so a group may be only a fragment of its pathway. Arrows are two-way because the pipeline did not curate directions.

1. L-serine hydro-lyase (adding homocysteine; L-cystathionine-forming), EC 4.2.1.22
   H2O + L-cystathionine dizwitterion ⇌ homocysteine zwitterion + L-serine  (intracellular)
   Genes: BLIF_0472

2. Trimethylaminoacetate:L-homosysteine S-methyltransferase, EC 2.1.1.5
   homocysteine zwitterion + betaine ⇌ N,N-dimethylglycine zwitterion + L-methionine zwitterion  (intracellular)
   Genes: BLIF_0935

3. O-phospho-L-serine phosphohydrolase, EC 3.1.3.2, 3.1.3.26, 3.1.3.3, 3.1.3.8
   H2O + O-phospho-L-serine ⇌ L-serine + phosphate  (intracellular)
   Genes: BLIF_1516

4. 5,10-Methylenetetrahydrofolate:glycine hydroxymethyltransferase, EC 2.1.2.1
   (6R)-5,10-methylenetetrahydrofolate + H2O + glycine ⇌ L-serine + (6S)-5,6,7,8-tetrahydrofolate  (intracellular)
   Genes: BLIF_0603

5. L-serine ammonia-lyase, EC 4.2.1.13, 4.3.1.15, 4.3.1.17, 4.3.1.19
   NH4(+) + pyruvate ⇌ L-serine  (intracellular)
   Genes: BLIF_0618 or BLIF_1935

6. L-serine hydro-lyase [adding 1-C-(indol-3-yl)glycerol 3-phosphate; L-tryptophan and glyceraldehyde-3-phosphate-forming], EC 4.2.1.20
   H2O + D-glyceraldehyde 3-phosphate + L-tryptophan zwitterion ⇌ L-serine + (1S,2R)-1-C-(indol-3-yl)glycerol 3-phosphate(2-)  (intracellular)
   Genes: BLIF_0992 or BLIF_0993

7. L-serine hydro-lyase (adding hydrogen sulfide, L-cysteine-forming), EC 4.2.1.22, 4.4.1.1
   H2O + L-cysteine zwitterion ⇌ H(+) + L-serine + hydrogen sulfide  (intracellular)
   Genes: BLIF_0472

8. L-Serine:glyoxylate aminotransferase, EC 2.6.1.45
   L-serine + glyoxylate ⇌ glycine + 3-hydroxypyruvate  (intracellular)
   Genes: BLIF_0603

9. L-Allothreonine acetaldehyde-lyase, EC 4.1.2.48, 4.1.2.49, 4.1.2.5
   glycine + acetaldehyde ⇌ L-allothreonine zwitterion  (intracellular)
   Genes: BLIF_0528

10. L-threonine acetaldehyde-lyase (glycine-forming), EC 4.1.2.48, 4.1.2.5
   glycine + acetaldehyde ⇌ L-threonine zwitterion  (intracellular)
   Genes: BLIF_0528

11. L-threonine ammonia-lyase (2-oxobutanoate-forming), EC 4.3.1.19
   NH4(+) + 2-oxobutanoate ⇌ L-threonine zwitterion  (intracellular)
   Genes: BLIF_1935

12. O-phospho-L-homoserine phosphate-lyase (adding water;L-threonine-forming), EC 4.2.3.1, 4.2.99.2
   O-phosphonato-L-homoserine(2-) + H2O ⇌ L-threonine zwitterion + phosphate  (intracellular)
   Genes: BLIF_0602

13. S-aminomethyldihydrolipoylprotein:(6S)-tetrahydrofolate aminomethyltransferase (ammonia-forming), EC 2.1.2.10
   NH4(+) + dihydrolipoylprotein + (6R)-5,10-methylenetetrahydrofolate ⇌ (6S)-5,6,7,8-tetrahydrofolate + S(8)-aminomethyldihydrolipoylprotein  (intracellular)
   Genes: BLIF_0603

14. ATP:L-aspartate 4-phosphotransferase, EC 2.7.2.4
   ATP + L-aspartate(1-) ⇌ 4-phosphonato-L-aspartic acid(2-) + ADP  (intracellular)
   Genes: BLIF_0133 or BLIF_0134

15. L-Aspartate-4-semialdehyde:NADP+ oxidoreductase (phosphorylating), EC 1.2.1.11
   H(+) + 4-phosphonato-L-aspartic acid(2-) + NADPH ⇌ L-aspartate 4-semialdehyde + NADP(+) + phosphate  (intracellular)
   Genes: BLIF_0135

16. L-Homoserine:NAD+ oxidoreductase, EC 1.1.1.3
   H(+) + NADH(2-) + L-aspartate 4-semialdehyde ⇌ L-homoserine zwitterion + NAD(+)  (intracellular)
   Genes: BLIF_1833

17. ATP:L-homoserine O-phosphotransferase, EC 2.7.1.39
   H(+) + O-phosphonato-L-homoserine(2-) + ADP ⇌ ATP + L-homoserine zwitterion  (intracellular)
   Genes: BLIF_1832

18. L-homoserine:NADP+ oxidoreductase, EC 1.1.1.3
   H(+) + L-aspartate 4-semialdehyde + NADPH ⇌ L-homoserine zwitterion + NADP(+)  (intracellular)
   Genes: BLIF_1833

19. 3-Phospho-D-glycerate:NAD+ 2-oxidoreductase, EC 1.1.1.95
   H(+) + NADH(2-) + 3-phospho-hydroxypyruvate ⇌ 3-phospho-D-glycerate + NAD(+)  (intracellular)
   Genes: BLIF_1334

20. 2-Phospho-D-glycerate 2,3-phosphomutase, EC 5.4.2.1, 5.4.2.4
   3-phospho-D-glycerate ⇌ 2-phospho-D-glycerate  (intracellular)
   Genes: BLIF_0666 or BLIF_0770 or BLIF_1143 or BLIF_1677 or BLIF_1925

21. ATP:(R)-glycerate 3-phosphotransferase, EC 2.7.1.31
   H(+) + 3-phospho-D-glycerate + ADP ⇌ D-glycerate + ATP  (intracellular)
   Genes: BLIF_0897

22. dihydrolipoylprotein:NAD+ oxidoreductase, EC 1.8.1.4
   H(+) + NADH(2-) + lipoylprotein ⇌ dihydrolipoylprotein + NAD(+)  (intracellular)
   Genes: BLIF_0561

23. 3-Phosphoserine:2-oxoglutarate aminotransferase, EC 2.6.1.52
   2-oxoglutarate + O-phospho-L-serine ⇌ 3-phospho-hydroxypyruvate + L-glutamate  (intracellular)
   Genes: BLIF_1673

Subsystem: Glycine, serine and threonine metabolism